Histidine metabolism in an organism or community that the file does not name
Subsystem of sbicolor_3.1.1_plastid_Thylakoid_Reconstruction_ComplexFix_070224 (samseaver/RNASeq_Enzyme_Abundance), a genome-scale metabolic model of an organism or community that the file does not name. It holds 10 reactions and 10 genes.
The model file names no subsystems; reactions are grouped by the subsystem or pathway that their identifiers have in BiGG, VMH, KEGG or MetaCyc, so a group may be only a fragment of its pathway.

reaction | equation | compartment | EC | gene rule | PMID
1-(5-Phospho-D-ribosyl)-ATP:pyrophosphate phosphoribosyl-transferase | ATP + PRPP => Phosphoribosyl-ATP + PPi + H+ | d0 | 2.4.2.17 | Sobic.002G244500 | -
Phosphoribosyl-ATP pyrophosphohydrolase | H2O + Phosphoribosyl-ATP => Phosphoribosyl-AMP + PPi + 2 H+ | d0 | 3.6.1.31 | Sobic.008G162100 or Sobic.003G130600 | -
1-(5-phospho-D-ribosyl)-AMP 1,6-hydrolase | H2O + Phosphoribosyl-AMP <=> phosphoribosylformiminoaicar-phosphate | d0 | 3.5.4.19 | Sobic.008G162100 or Sobic.003G130600 | -
N-(5'-Phospho-D-ribosylformimino)-5-amino-1- | phosphoribosylformiminoaicar-phosphate <=> phosphoribulosylformimino-AICAR-phosphate | d0 | 5.3.1.16 | Sobic.001G334100 or Sobic.009G130500 | -
Imidazole-glycerol-3-phosphate synthase | phosphoribulosylformimino-AICAR-phosphate + L-Glutamine => AICAR + L-Glutamate + H+ + D-erythro-imidazol-glycerol-phosphate | d0 | 2.4.2.-, 4.1.3.-, 4.3.2.10 | Sobic.001G432300 and Sobic.001G432300 | -
5-Amino-2-oxopentanoate:2-oxoglutarate aminotransferase | L-histidinol-phosphate + 2-Oxoglutarate <=> imidazole acetol-phosphate + L-Glutamate | d0 | 2.6.1.9 | Sobic.004G264900 | -
D-erythro-1-(Imidazol-4-yl)glycerol 3-phosphate hydro-lyase | D-erythro-imidazol-glycerol-phosphate => H2O + imidazole acetol-phosphate | d0 | 4.2.1.19 | Sobic.006G217000 | -
HISTIDPHOS-RXN | H2O + L-histidinol-phosphate => Phosphate + L-Histidinol | d0 | 3.1.3.15 | Sobic.003G119900 | -
L-Histidinol:NAD+ oxidoreductase | L-Histidinol + NAD <=> NADH + H+ + L-Histidinal | d0 | 1.1.1.23 | Sobic.001G067300 | -
L-Histidinal:NAD+ oxidoreductase | L-Histidinal + H2O + NAD <=> L-Histidine + NADH + 2 H+ | d0 | 1.1.1.23 | Sobic.001G067300 | -

Genes: Sobic.002G244500, Sobic.001G067300, Sobic.004G264900, Sobic.006G217000, Sobic.008G162100, Sobic.003G130600, Sobic.001G432300, Sobic.001G334100, Sobic.009G130500, Sobic.003G119900